Cardiolipin Biosynthesis CL(18:1(9Z)/22:6(4Z,7Z,10Z,13Z,16Z,19Z)/18:2(9Z,12Z)/22:5(7Z,10Z,13Z,16Z,19Z)) (SMP0293834)

Organism: Mus musculus
Category: Metabolite Pathway / Metabolic

Summary:
Cardiolipin (CL) is an important component of the inner mitochondrial membrane where it constitutes about 20% of the total lipid composition. It is essential for the optimal function of numerous enzymes that are involved in mitochondrial energy metabolism (Wikipedia). Cardiolipin biosynthesis occurs mainly in the mitochondria, but there also exists an alternative synthesis route for CDP-diacylglycerol that takes place in the endoplasmic reticulum. This second route may supplement this pathway. All membrane-localized enzymes are coloured dark green in the image. First, dihydroxyacetone phosphate (or glycerone phosphate) from glycolysis is used by the cytosolic enzyme glycerol-3-phosphate dehydrogenase [NAD(+)] to synthesize sn-glycerol 3-phosphate. Second, the mitochondrial outer membrane enzyme glycerol-3-phosphate acyltransferase esterifies an acyl-group to the sn-1 position of sn-glycerol 3-phosphate to form 1-acyl-sn-glycerol 3-phosphate (lysophosphatidic acid or LPA). Third, the enzyme 1-acyl-sn-glycerol-3-phosphate acyltransferase converts LPA into phosphatidic acid (PA or 1,2-diacyl-sn-glycerol 3-phosphate) by esterifying an acyl-group to the sn-2 position of the glycerol backbone. PA is then transferred to the inner mitochondrial membrane to continue cardiolipin synthesis. Fourth, magnesium-dependent phosphatidate cytidylyltransferase catalyzes the conversion of PA into CDP-diacylglycerol. Fifth, CDP-diacylglycerol--glycerol-3-phosphate 3-phosphatidyltransferase synthesizes phosphatidylglycerophosphate (PGP). Sixth, phosphatidylglycerophosphatase and protein-tyrosine phosphatase dephosphorylates PGP to form phosphatidylglycerol (PG). Last, cardiolipin synthase catalyzes the synthesis of cardiolipin by transferring a phosphatidyl group from a second CDP-diacylglycerol to PG. It requires a divalent metal cation cofactor.

References:
PMID 3027100, PMID 3755721, PMID 3015943, PMID 1721057, PMID 16682971, PMID 16141072